Phenylalanine, tyrosine and tryptophan biosynthesis in an organism that the file does not name
Subsystem of ecModel_batch (Yeast-Species-GEMs, ec_yHMPu5000034710_Kluyveromyces_dobzhanskii_GEM), a genome-scale metabolic model of an organism that the file does not name. It holds 42 reactions and 18 genes.

1. 2-deoxy-D-arabino-heptulosonate 7-phosphate synthetase (No1)
   D-erythrose 4-phosphate [mitochondrion] + H2O [mitochondrion] + phosphoenolpyruvate [mitochondrion] + 2.3742e-05 prot_A0A0A8LD49 [cytoplasm] -> 7-phospho-2-dehydro-3-deoxy-D-arabino-heptonic acid [mitochondrion] + phosphate [mitochondrion]
   Genes: ARO3 [A0A0A8LD49_9SACH]

2. 3-deoxy-D-arabino-heptulosonate 7-phosphate synthetase (No1)
   D-erythrose 4-phosphate + H2O + phosphoenolpyruvate + 2.3742e-05 prot_A0A0A8LD49 -> 7-phospho-2-dehydro-3-deoxy-D-arabino-heptonic acid + phosphate  (cytoplasm)
   Genes: ARO3 [A0A0A8LD49_9SACH]

3. 3-dehydroquinate synthase, EC 1.1.1.25, 2.5.1.19, 2.7.1.71, 4.2.1.10, 4.2.3.4
   7-phospho-2-dehydro-3-deoxy-D-arabino-heptonic acid -> 3-dehydroquinate + phosphate  (cytoplasm)
   Genes: ARO1 [A0A0A8LD88_9SACH]

4. 3-dehydroquinate dehydratase, EC 1.1.1.25, 2.5.1.19, 2.7.1.71, 4.2.1.10, 4.2.3.4
   3-dehydroquinate -> 3-dehydroshikimate + H2O  (cytoplasm)
   Genes: ARO1 [A0A0A8LD88_9SACH]

5. shikimate dehydrogenase, EC 1.1.1.25, 2.5.1.19, 2.7.1.71, 4.2.1.10, 4.2.3.4
   3-dehydroshikimate + H+ + NADPH -> NADP(+) + shikimate  (cytoplasm)
   Genes: ARO1 [A0A0A8LD88_9SACH]

6. prephenate dehydrogenase (NADP) (No1)
   NADP(+) + prephenate + 1.0562e-05 prot_A0A0A8LAQ8 -> 3-(4-hydroxyphenyl)pyruvate + CO2 + NADPH  (cytoplasm)
   Genes: TYR1 [A0A0A8LAQ8_9SACH]

7. tyrosine transaminase, EC 2.6.1.39, 2.6.1.57
   3-(4-hydroxyphenyl)pyruvate + L-glutamate -> 2-oxoglutarate + L-tyrosine  (cytoplasm)
   Genes: ARO8 [A0A0A8LC42_9SACH]

8. L-erythro-4-hydroxyglutamate:2-oxoglutarate aminotransferase, EC 2.6.1.1
   2-oxoglutarate + erythro-4-hydroxy-L-glutamic acid -> 4-hydroxy-2-oxoglutarate + L-glutamate  (cytoplasm)
   Genes: AAT2 [A0A0A8LBA8_9SACH]

9. 2-aminoadipate transaminase, EC 2.6.1.39, 2.6.1.57, 2.6.1.7
   2-oxoadipic acid + L-glutamate -> 2-oxoglutarate + L-2-aminoadipate  (cytoplasm)
   Genes: YER152C [A0A0A8L7B9_9SACH] or ARO8 [A0A0A8LC42_9SACH] or BNA3 [A0A0A8LB13_9SACH]

10. phenylalanine transaminase, EC 2.6.1.39, 2.6.1.57
   2-oxoglutarate + L-phenylalanine -> keto-phenylpyruvate + L-glutamate  (cytoplasm)
   Genes: ARO8 [A0A0A8LC42_9SACH]

11. tryptophan transaminase, EC 2.6.1.57, 2.6.1.7
   keto-phenylpyruvate + L-tryptophan -> indole-3-pyruvate + L-phenylalanine  (cytoplasm)
   Genes: ARO9 [A0A0A8L419_9SACH]

12. phenylalanine transaminase, EC 2.6.1.57, 2.6.1.7
   L-phenylalanine + pyruvate -> keto-phenylpyruvate + L-alanine  (cytoplasm)
   Genes: ARO9 [A0A0A8L419_9SACH]

13. phenylalanine transaminase (reversible), EC 2.6.1.39, 2.6.1.57
   keto-phenylpyruvate + L-glutamate -> 2-oxoglutarate + L-phenylalanine  (cytoplasm)
   Genes: ARO8 [A0A0A8LC42_9SACH]

14. tryptophan transaminase, EC 2.6.1.39, 2.6.1.57
   2-oxoglutarate + L-tryptophan -> indole-3-pyruvate + L-glutamate  (cytoplasm)
   Genes: ARO8 [A0A0A8LC42_9SACH]

15. histidinol-phosphate transaminase, EC 2.6.1.9
   3-(imidazol-4-yl)-2-oxopropyl dihydrogen phosphate + L-glutamate -> 2-oxoglutarate + L-histidinol phosphate  (cytoplasm)
   Genes: HIS5 [A0A0A8L985_9SACH]

16. 2-aminoadipate transaminase (reversible), EC 2.6.1.39, 2.6.1.57, 2.6.1.7
   2-oxoglutarate + L-2-aminoadipate -> 2-oxoadipic acid + L-glutamate  (cytoplasm)
   Genes: YER152C [A0A0A8L7B9_9SACH] or ARO8 [A0A0A8LC42_9SACH] or BNA3 [A0A0A8LB13_9SACH]

17. aspartate transaminase (reversible) (arm)
   L-glutamate + oxaloacetate -> pmet_r_0216_REV  (cytoplasm)
   Genes: AAT2 [A0A0A8LBA8_9SACH] or AAT1 [A0A0A8LCR1_9SACH]

18. aspartate transaminase (reversible) (No1)
   4.8393e-07 prot_A0A0A8LBA8 + pmet_r_0216_REV -> 2-oxoglutarate + L-aspartate  (cytoplasm)
   Genes: AAT2 [A0A0A8LBA8_9SACH]

19. tyrosine transaminase (reversible), EC 2.6.1.39, 2.6.1.57
   2-oxoglutarate + L-tyrosine -> 3-(4-hydroxyphenyl)pyruvate + L-glutamate  (cytoplasm)
   Genes: ARO8 [A0A0A8LC42_9SACH]

20. tyrosine transaminase, EC 2.6.1.57, 2.6.1.7
   3-(4-hydroxyphenyl)pyruvate + L-alanine -> L-tyrosine + pyruvate  (cytoplasm)
   Genes: ARO9 [A0A0A8L419_9SACH]

21. tyrosine transaminase (reversible), EC 2.6.1.57, 2.6.1.7
   L-tyrosine + pyruvate -> 3-(4-hydroxyphenyl)pyruvate + L-alanine  (cytoplasm)
   Genes: ARO9 [A0A0A8L419_9SACH]

22. phenylalanine transaminase (reversible), EC 2.6.1.57, 2.6.1.7
   keto-phenylpyruvate + L-alanine -> L-phenylalanine + pyruvate  (cytoplasm)
   Genes: ARO9 [A0A0A8L419_9SACH]

23. aspartate transaminase (arm)
   2-oxoglutarate + L-aspartate -> pmet_r_0216  (cytoplasm)
   Genes: AAT2 [A0A0A8LBA8_9SACH] or AAT1 [A0A0A8LCR1_9SACH]

24. aspartate transaminase (No1)
   pmet_r_0216 + 8.6266e-07 prot_A0A0A8LBA8 -> L-glutamate + oxaloacetate  (cytoplasm)
   Genes: AAT2 [A0A0A8LBA8_9SACH]

25. aspartate transaminase (No2)
   pmet_r_0216 + 8.6266e-07 prot_A0A0A8LCR1 -> L-glutamate + oxaloacetate  (cytoplasm)
   Genes: AAT1 [A0A0A8LCR1_9SACH]

26. aspartate transaminase (reversible) (No2)
   4.8393e-07 prot_A0A0A8LCR1 + pmet_r_0216_REV -> 2-oxoglutarate + L-aspartate  (cytoplasm)
   Genes: AAT1 [A0A0A8LCR1_9SACH]

27. shikimate kinase, EC 1.1.1.25, 2.5.1.19, 2.7.1.71, 4.2.1.10, 4.2.3.4
   ATP + shikimate -> 3-phosphoshikimic acid + ADP + H+  (cytoplasm)
   Genes: ARO1 [A0A0A8LD88_9SACH]

28. 3-phosphoshikimate 1-carboxyvinyltransferase, EC 1.1.1.25, 2.5.1.19, 2.7.1.71, 4.2.1.10, 4.2.3.4
   3-phosphoshikimic acid + phosphoenolpyruvate -> 5-O-(1-carboxyvinyl)-3-phosphoshikimic acid + phosphate  (cytoplasm)
   Genes: ARO1 [A0A0A8LD88_9SACH]

29. chorismate synthase (No1)
   5-O-(1-carboxyvinyl)-3-phosphoshikimic acid + 0.00031928 prot_A0A0A8L904 -> chorismate + phosphate  (cytoplasm)
   Genes: ARO2 [A0A0A8L904_9SACH]

30. anthranilate synthase, EC 4.1.3.27
   chorismate + L-glutamine -> anthranilate + H+ + L-glutamate + pyruvate  (cytoplasm)
   Genes: TRP2 [A0A0A8LA48_9SACH] and TRP3 [A0A0A8LCY0_9SACH]

31. anthranilate phosphoribosyltransferase, EC 2.4.2.18
   anthranilate + PRPP -> diphosphate + N-(5-phospho-beta-D-ribosyl)anthranilate  (cytoplasm)
   Genes: TRP4 [A0A0A8LA53_9SACH]

32. phosphoribosylanthranilate isomerase, EC 5.3.1.24
   N-(5-phospho-beta-D-ribosyl)anthranilate -> 1-(2-carboxyphenylamino)-1-deoxy-D-ribulose 5-phosphate  (cytoplasm)
   Genes: TRP1 [A0A0A8L9K3_9SACH]

33. indole-3-glycerol-phosphate synthase, EC 4.1.1.48, 4.1.3.27
   1-(2-carboxyphenylamino)-1-deoxy-D-ribulose 5-phosphate + H+ -> 1-C-(indol-3-yl)glycerol 3-phosphate + CO2 + H2O  (cytoplasm)
   Genes: TRP3 [A0A0A8LCY0_9SACH]

34. tryptophan synthase (indoleglycerol phosphate) (No1)
   1-C-(indol-3-yl)glycerol 3-phosphate + L-serine + 0.012456 prot_A0A0A8L6I0 -> glyceraldehyde 3-phosphate + H2O + L-tryptophan  (cytoplasm)
   Genes: TRP5 [A0A0A8L6I0_9SACH]

35. chorismate mutase (No1)
   chorismate + 7.6947e-07 prot_A0A0A8L2J4 -> prephenate  (cytoplasm)
   Genes: ARO7 [A0A0A8L2J4_9SACH]

36. prephenate dehydratase, EC 4.2.1.51
   H+ + prephenate -> CO2 + H2O + keto-phenylpyruvate  (cytoplasm)
   Genes: PHA2 [A0A0A8L825_9SACH]

37. aspartate transaminase, EC 2.6.1.1
   2-oxoglutarate + L-aspartate -> L-glutamate + oxaloacetate  (peroxisome)
   Genes: AAT2 [A0A0A8LBA8_9SACH]

38. tyrosine transaminase, EC 2.6.1.1
   3-(4-hydroxyphenyl)pyruvate + L-glutamate -> 2-oxoglutarate + L-tyrosine  (peroxisome)
   Genes: AAT2 [A0A0A8LBA8_9SACH]

39. L-erythro-4-hydroxyglutamate:2-oxoglutarate aminotransferase, EC 2.6.1.1
   2-oxoglutarate + erythro-4-hydroxy-L-glutamic acid -> 4-hydroxy-2-oxoglutarate + L-glutamate  (peroxisome)
   Genes: AAT2 [A0A0A8LBA8_9SACH]

40. aspartate transaminase (reversible), EC 2.6.1.1
   L-glutamate + oxaloacetate -> 2-oxoglutarate + L-aspartate  (peroxisome)
   Genes: AAT2 [A0A0A8LBA8_9SACH]

41. aspartate transaminase (No1)
   L-glutamate [mitochondrion] + oxaloacetate [mitochondrion] + 4.8393e-07 prot_A0A0A8LCR1 [cytoplasm] -> 2-oxoglutarate [mitochondrion] + L-aspartate [mitochondrion]
   Genes: AAT1 [A0A0A8LCR1_9SACH]

42. L-erythro-4-hydroxyglutamate:2-oxoglutarate aminotransferase (No1)
   2-oxoglutarate [mitochondrion] + erythro-4-hydroxy-L-glutamic acid [mitochondrion] + 8.6266e-07 prot_A0A0A8LCR1 [cytoplasm] -> 4-hydroxy-2-oxoglutarate [mitochondrion] + L-glutamate [mitochondrion]
   Genes: AAT1 [A0A0A8LCR1_9SACH]

Genes: YER152C, ARO8, BNA3, ARO1, TRP4, TRP2, TRP3, AAT2, HIS5, TRP1, PHA2, ARO9, ARO3, AAT1, ARO7, ARO2, TYR1, TRP5